Transport in an organism or community that the file does not name (part 4 of 78)
Subsystem of HepG2_ecModel_batch (SysBioChalmers/EnzymeConstrained_humanModels), a genome-scale metabolic model of an organism or community that the file does not name. It holds 16366 reactions and 2061 genes.
The model file names no subsystems; reactions are grouped by the subsystem or pathway that their identifiers have in BiGG, VMH, KEGG or MetaCyc, so a group may be only a fragment of its pathway.

reaction | equation | compartment | EC | gene rule | PMID
HMR_3939_REVNo1: (reversible) (No1) | glycine [mitochondria] + succinyl-CoA [mitochondria] + 0.000301932 prot_P13196 [extracellular] => 2-amino-3-oxoadipate [mitochondria] + CoA [mitochondria] | several | - | - | -
HMR_3939No1: (No1) | 2-amino-3-oxoadipate [mitochondria] + CoA [mitochondria] + 0.000301932 prot_P13196 [extracellular] => glycine [mitochondria] + succinyl-CoA [mitochondria] | several | - | - | -
HMR_6414_REVNo1: (reversible) (No1) | dihydrolipoamide [mitochondria] + succinyl-CoA [mitochondria] + 0.000422155 prot_P36957 [extracellular] => CoA [mitochondria] + S-succinyldihydrolipoamide [mitochondria] | several | - | - | -
HMR_6414No1: (No1) | CoA [mitochondria] + S-succinyldihydrolipoamide [mitochondria] + 9.4162e-06 prot_P36957 [extracellular] => dihydrolipoamide [mitochondria] + succinyl-CoA [mitochondria] | several | - | - | -
HMR_6417_REVNo1: (reversible) (No1) | dihydrolipoamide [mitochondria] + isobutyryl-CoA [mitochondria] + 6.27491e-06 prot_P11182 [extracellular] => CoA [mitochondria] + S-(2-methylpropanoyl)-dihydrolipoamide [mitochondria] | several | - | - | -
HMR_6417No1: (No1) | CoA [mitochondria] + S-(2-methylpropanoyl)-dihydrolipoamide [mitochondria] + 6.27491e-06 prot_P11182 [extracellular] => dihydrolipoamide [mitochondria] + isobutyryl-CoA [mitochondria] | several | - | - | -
HMR_3752_REVNo1: (reversible) (No1) | FAD [mitochondria] + isobutyryl-CoA [mitochondria] + 6.82501e-06 prot_P45954 [extracellular] => FADH2 [mitochondria] + methacrylyl-CoA [mitochondria] | several | - | - | -
HMR_3752No1: (No1) | FADH2 [mitochondria] + methacrylyl-CoA [mitochondria] + 6.82501e-06 prot_P45954 [extracellular] => FAD [mitochondria] + isobutyryl-CoA [mitochondria] | several | - | - | -
HMR_4657No1: (No1) | 2-amino-3-oxoadipate [mitochondria] + 0.000301932 prot_P13196 [extracellular] => 5-aminolevulinate [mitochondria] + CO2 [mitochondria] | several | - | - | -
HMR_8432No1: (No1) | FAD [mitochondria] + sarcosine [mitochondria] + THF [mitochondria] + 0.0042735 prot_Q9UL12 [extracellular] => 5,10-methylene-THF [mitochondria] + FADH2 [mitochondria] + glycine [mitochondria] | several | - | - | -
HMR_8115No1: (No1) | 4 ATP [mitochondria] + 4 glutamate [mitochondria] + THF [mitochondria] + 0.000237417 prot_Q05932 [extracellular] => 4 ADP [mitochondria] + pentaglutamyl-folate(THF) [mitochondria] + 4 Pi [mitochondria] | several | - | - | -
HMR_8116No1: (No1) | ATP [mitochondria] + glutamate [mitochondria] + pentaglutamyl-folate(THF) [mitochondria] + 0.000237417 prot_Q05932 [extracellular] => ADP [mitochondria] + hexaglutamyl-folate(THF) [mitochondria] + Pi [mitochondria] | several | - | - | -
HMR_8117No1: (No1) | ATP [mitochondria] + glutamate [mitochondria] + hexaglutamyl-folate(THF) [mitochondria] + 0.000237417 prot_Q05932 [extracellular] => ADP [mitochondria] + heptaglutamyl-folate(THF) [mitochondria] + Pi [mitochondria] | several | - | - | -
HMR_4143No1: (No1) | ATP [mitochondria] + H+ [mitochondria] + HCO3- [mitochondria] + pyruvate [mitochondria] + 0.000992063 prot_P11498 [extracellular] => ADP [mitochondria] + OAA [mitochondria] + Pi [mitochondria] | several | - | - | -
HMR_4141No1: (No1) | H+ [mitochondria] + NADH [mitochondria] + OAA [mitochondria] + 3.5251e-08 prot_P40926 [extracellular] => malate [mitochondria] + NAD+ [mitochondria] | several | - | - | -
HMR_4087No1: (No1) | malate [mitochondria] + NAD+ [mitochondria] + 5.05051e-06 prot_P23368 [extracellular] => CO2 [mitochondria] + H+ [mitochondria] + NADH [mitochondria] + pyruvate [mitochondria] | several | - | - | -
HMR_4280No1: (No1) | H+ [mitochondria] + NADH [mitochondria] + pyruvate [mitochondria] + 1.00462e-06 prot_P00338 [extracellular] => L-lactate [mitochondria] + NAD+ [mitochondria] | several | - | - | -
HMR_4280_REVNo1: (reversible) (No1) | L-lactate [mitochondria] + NAD+ [mitochondria] + 4.62963e-06 prot_P00338 [extracellular] => H+ [mitochondria] + NADH [mitochondria] + pyruvate [mitochondria] | several | - | - | -
HMR_4109_REVNo1: (reversible) (No1) | glutamate [mitochondria] + pyruvate [mitochondria] + 3.21502e-05 prot_Q8TD30 [extracellular] => AKG [mitochondria] + alanine [mitochondria] | several | - | - | -
HMR_3827No1: (No1) | AKG [mitochondria] + aspartate [mitochondria] + 6.31313e-07 prot_P00505 [extracellular] => glutamate [mitochondria] + OAA [mitochondria] | several | - | - | -
HMR_3806No1: (No1) | glutamate [mitochondria] + H+ [mitochondria] + NADH [mitochondria] + 2.31481e-05 prot_P30038 [extracellular] => H2O [mitochondria] + L-glutamate 5-semialdehyde [mitochondria] + NAD+ [mitochondria] | several | - | - | -
HMR_3806_REVNo1: (reversible) (No1) | H2O [mitochondria] + L-glutamate 5-semialdehyde [mitochondria] + NAD+ [mitochondria] + 2.31481e-05 prot_P30038 [extracellular] => glutamate [mitochondria] + H+ [mitochondria] + NADH [mitochondria] | several | - | - | -
HMR_3895No1: (No1) | ATP [mitochondria] + glutamate [mitochondria] + 3.12707e-06 prot_P54886 [extracellular] => ADP [mitochondria] + glutamyl-5-phosphate [mitochondria] | several | - | - | -
HMR_3897No1: (No1) | glutamyl-5-phosphate [mitochondria] + H+ [mitochondria] + NADPH [mitochondria] + 3.12707e-06 prot_P54886 [extracellular] => L-glutamate 5-semialdehyde [mitochondria] + NADP+ [mitochondria] + Pi [mitochondria] | several | - | - | -
HMR_3807_REVNo1: (reversible) (No1) | glutamate [mitochondria] + L-glutamate 5-semialdehyde [mitochondria] + 2.85339e-06 prot_P04181 [extracellular] => AKG [mitochondria] + ornithine [mitochondria] | several | - | - | -
HMR_3865No1: (No1) | 3-sulfinoalanine [mitochondria] + AKG [mitochondria] + 6.31313e-07 prot_P00505 [extracellular] => 3-sulfinylpyruvic acid [mitochondria] + glutamate [mitochondria] | several | - | - | -
HMR_4597No1: (No1) | 2-oxoadipate [mitochondria] + glutamate [mitochondria] + 5.73921e-05 prot_Q8N5Z0 [extracellular] => AKG [mitochondria] + L-2-aminoadipate [mitochondria] | several | - | - | -
HMR_4109No1: (No1) | AKG [mitochondria] + alanine [mitochondria] + 2.47192e-06 prot_Q8TD30 [extracellular] => glutamate [mitochondria] + pyruvate [mitochondria] | several | - | - | -
HMR_8088No1: (No1) | 2-methyl-3-oxopropanoate [mitochondria] + glutamate [mitochondria] + 9.52381e-06 prot_P80404 [extracellular] => AKG [mitochondria] + L-3-amino-isobutanoate [mitochondria] | several | - | - | -
HMR_4693No1: (No1) | 4-aminobutyrate [mitochondria] + AKG [mitochondria] + 9.52381e-06 prot_P80404 [extracellular] => glutamate [mitochondria] + succinate semialdehyde [mitochondria] | several | - | - | -
HMR_8067No1: (No1) | 3-sulfopyruvate [mitochondria] + glutamate [mitochondria] + 6.31313e-07 prot_P00505 [extracellular] => AKG [mitochondria] + L-cysteate [mitochondria] | several | - | - | -
HMR_3807No1: (No1) | AKG [mitochondria] + ornithine [mitochondria] + 2.85339e-06 prot_P04181 [extracellular] => glutamate [mitochondria] + L-glutamate 5-semialdehyde [mitochondria] | several | - | - | -
HMR_4330No1: (No1) | 3-oxopropanoate [mitochondria] + glutamate [mitochondria] + 9.52381e-06 prot_P80404 [extracellular] => AKG [mitochondria] + beta-alanine [mitochondria] | several | - | - | -
HMR_4288No1: (No1) | AKG [mitochondria] + H+ [mitochondria] + lysine [mitochondria] + NADPH [mitochondria] + 0.00738771 prot_Q9UDR5 [extracellular] => H2O [mitochondria] + NADP+ [mitochondria] + saccharopine [mitochondria] | several | - | - | -
HMR_4668No1: (No1) | H2O [mitochondria] + NADP+ [mitochondria] + saccharopine [mitochondria] + 0.00738771 prot_Q9UDR5 [extracellular] => 2-aminoadipate 6-semialdehyde [mitochondria] + glutamate [mitochondria] + H+ [mitochondria] + NADPH [mitochondria] | several | - | - | -
HMR_4739No1: (No1) | 2-aminoadipate 6-semialdehyde [mitochondria] + H2O [mitochondria] + NAD+ [mitochondria] + 7.93651e-05 prot_P49419 [extracellular] => H+ [mitochondria] + L-2-aminoadipate [mitochondria] + NADH [mitochondria] | several | - | - | -
HMR_4597_REVNo1: (reversible) (No1) | AKG [mitochondria] + L-2-aminoadipate [mitochondria] + 6.31313e-07 prot_Q8N5Z0 [extracellular] => 2-oxoadipate [mitochondria] + glutamate [mitochondria] | several | - | - | -
HMR_3792No1: (No1) | 2-methyl-3-oxopropanoate [mitochondria] + glutamate [mitochondria] + 9.52381e-06 prot_P80404 [extracellular] => AKG [mitochondria] + D-3-amino-isobutanoate [mitochondria] | several | - | - | -
HMR_3744No1: (No1) | AKG [mitochondria] + valine [mitochondria] + 2.24739e-07 prot_O15382 [extracellular] => 3-methyl-2-oxobutyrate [mitochondria] + glutamate [mitochondria] | several | - | - | -
HMR_7909No1: (No1) | 10-formyl-THF [mitochondria] + 4 ATP [mitochondria] + 4 glutamate [mitochondria] + 0.000237417 prot_Q05932 [extracellular] => 10-formyl-THF-glu(5) [mitochondria] + 4 ADP [mitochondria] + 4 Pi [mitochondria] | several | - | - | -
HMR_7911No1: (No1) | 10-formyl-THF-glu(5) [mitochondria] + ATP [mitochondria] + glutamate [mitochondria] + 0.000237417 prot_Q05932 [extracellular] => 10-formyl-THF-glu(6) [mitochondria] + ADP [mitochondria] + Pi [mitochondria] | several | - | - | -
HMR_7913No1: (No1) | 10-formyl-THF-glu(6) [mitochondria] + ATP [mitochondria] + glutamate [mitochondria] + 0.000237417 prot_Q05932 [extracellular] => 10-formyl-THF-glu(7) [mitochondria] + ADP [mitochondria] + Pi [mitochondria] | several | - | - | -
HMR_8112No1: (No1) | 4 ATP [mitochondria] + dihydrofolate [mitochondria] + 4 glutamate [mitochondria] + 0.000237417 prot_Q05932 [extracellular] => 4 ADP [mitochondria] + pentaglutamyl-folate(DHF) [mitochondria] + 4 Pi [mitochondria] | several | - | - | -
HMR_8113No1: (No1) | ATP [mitochondria] + glutamate [mitochondria] + pentaglutamyl-folate(DHF) [mitochondria] + 0.000237417 prot_Q05932 [extracellular] => ADP [mitochondria] + hexaglutamyl-folate(DHF) [mitochondria] + Pi [mitochondria] | several | - | - | -
HMR_8114No1: (No1) | ATP [mitochondria] + glutamate [mitochondria] + hexaglutamyl-folate(DHF) [mitochondria] + 0.000237417 prot_Q05932 [extracellular] => ADP [mitochondria] + heptaglutamyl-folate(DHF) [mitochondria] + Pi [mitochondria] | several | - | - | -
HMR_3827_REVNo1: (reversible) (No1) | glutamate [mitochondria] + OAA [mitochondria] + 6.31313e-07 prot_P00505 [extracellular] => AKG [mitochondria] + aspartate [mitochondria] | several | - | - | -
HMR_3778No1: (No1) | AKG [mitochondria] + isoleucine [mitochondria] + 2.24739e-07 prot_O15382 [extracellular] => 2-oxo-3-methylvalerate [mitochondria] + glutamate [mitochondria] | several | - | - | -
HMR_4693_REVNo1: (reversible) (No1) | glutamate [mitochondria] + succinate semialdehyde [mitochondria] + 9.52381e-06 prot_P80404 [extracellular] => 4-aminobutyrate [mitochondria] + AKG [mitochondria] | several | - | - | -
HMR_3765No1: (No1) | AKG [mitochondria] + leucine [mitochondria] + 2.24739e-07 prot_O15382 [extracellular] => 4-methyl-2-oxopentanoate [mitochondria] + glutamate [mitochondria] | several | - | - | -
HMR_8088_REVNo1: (reversible) (No1) | AKG [mitochondria] + L-3-amino-isobutanoate [mitochondria] + 9.52381e-06 prot_P80404 [extracellular] => 2-methyl-3-oxopropanoate [mitochondria] + glutamate [mitochondria] | several | - | - | -
HMR_3761No1: (No1) | 2-methyl-3-oxopropanoate [mitochondria] + CoA [mitochondria] + NAD+ [mitochondria] + 2.20459e-05 prot_Q02252 [extracellular] => (R)-methylmalonyl-CoA [mitochondria] + H+ [mitochondria] + NADH [mitochondria] | several | - | - | -
HMR_3215No1: (No1) | (R)-methylmalonyl-CoA [mitochondria] + 7.03235e-05 prot_P22033 [extracellular] => succinyl-CoA [mitochondria] | several | - | - | -
HMR_3795No1: (No1) | 2-methyl-3-oxopropanoate [mitochondria] + CoA [mitochondria] + NAD+ [mitochondria] + 2.20459e-05 prot_Q02252 [extracellular] => CO2 [mitochondria] + H+ [mitochondria] + NADH [mitochondria] + propanoyl-CoA [mitochondria] | several | - | - | -
HMR_3211No1: (No1) | propanoyl-CoA [mitochondria] + ubiquinone [mitochondria] + 1.44676e-05 prot_P11310 [extracellular] => acrylyl-CoA [mitochondria] + ubiquinol [mitochondria] | several | - | - | -
HMR_8067_REVNo1: (reversible) (No1) | AKG [mitochondria] + L-cysteate [mitochondria] + 6.31313e-07 prot_P00505 [extracellular] => 3-sulfopyruvate [mitochondria] + glutamate [mitochondria] | several | - | - | -
HMR_8069_REVNo1: (reversible) (No1) | 3-sulfopyruvate [mitochondria] + H+ [mitochondria] + NADH [mitochondria] + 3.5251e-08 prot_P40926 [extracellular] => (S)-3-sulfolactate [mitochondria] + NAD+ [mitochondria] | several | - | - | -
HMR_8069No1: (No1) | (S)-3-sulfolactate [mitochondria] + NAD+ [mitochondria] + 1.85185e-06 prot_P40926 [extracellular] => 3-sulfopyruvate [mitochondria] + H+ [mitochondria] + NADH [mitochondria] | several | - | - | -
HMR_4330_REVNo1: (reversible) (No1) | AKG [mitochondria] + beta-alanine [mitochondria] + 9.52381e-06 prot_P80404 [extracellular] => 3-oxopropanoate [mitochondria] + glutamate [mitochondria] | several | - | - | -
HMR_3792_REVNo1: (reversible) (No1) | AKG [mitochondria] + D-3-amino-isobutanoate [mitochondria] + 9.52381e-06 prot_P80404 [extracellular] => 2-methyl-3-oxopropanoate [mitochondria] + glutamate [mitochondria] | several | - | - | -
HMR_3820_REVNo1: (reversible) (No1) | L-glutamate 5-semialdehyde [mitochondria] + 3.96825e-05 prot_P30038 [extracellular] => 1-pyrroline-5-carboxylate [mitochondria] + H2O [mitochondria] | several | - | - | -
HMR_3822No1: (No1) | 1-pyrroline-5-carboxylate [mitochondria] + 2 H2O [mitochondria] + NAD+ [mitochondria] + 2.31481e-05 prot_P30038 [extracellular] => glutamate [mitochondria] + H+ [mitochondria] + NADH [mitochondria] | several | - | - | -
HMR_3820No1: (No1) | 1-pyrroline-5-carboxylate [mitochondria] + H2O [mitochondria] + 0.000185185 prot_P30038 [extracellular] => L-glutamate 5-semialdehyde [mitochondria] | several | - | - | -
HMR_4287No1: (No1) | H2O [mitochondria] + NADP+ [mitochondria] + succinate semialdehyde [mitochondria] + 1.18044e-07 prot_P00338 [extracellular] => H+ [mitochondria] + NADPH [mitochondria] + succinate [mitochondria] | several | - | - | -
HMR_4285No1: (No1) | H2O [mitochondria] + NAD+ [mitochondria] + succinate semialdehyde [mitochondria] + 4.02576e-06 prot_P51649 [extracellular] => H+ [mitochondria] + NADH [mitochondria] + succinate [mitochondria] | several | - | - | -
HMR_4091No1: (No1) | malate [mitochondria] + NADP+ [mitochondria] + 5.05051e-06 prot_P23368 [extracellular] => CO2 [mitochondria] + H+ [mitochondria] + NADPH [mitochondria] + pyruvate [mitochondria] | several | - | - | -
HMR_4141_REVNo1: (reversible) (No1) | malate [mitochondria] + NAD+ [mitochondria] + 1.11111e-06 prot_P40926 [extracellular] => H+ [mitochondria] + NADH [mitochondria] + OAA [mitochondria] | several | - | - | -
HMR_4410_REVNo1: (reversible) (No1) | malate [mitochondria] + 5.14403e-07 prot_P07954 [extracellular] => fumarate [mitochondria] + H2O [mitochondria] | several | - | - | -
HMR_4410No1: (No1) | fumarate [mitochondria] + H2O [mitochondria] + 1.36032e-06 prot_P07954 [extracellular] => malate [mitochondria] | several | - | - | -
HMR_5294No1: (No1) | citrate [mitochondria] + 1.72533e-06 prot_Q8N0X4 [extracellular] => acetate [mitochondria] + OAA [mitochondria] | several | - | - | -
HMR_1576No1: (No1) | acetoacetate [mitochondria] + ATP [mitochondria] + CoA [mitochondria] + 6.33714e-05 prot_Q86V21 [extracellular] => acetoacetyl-CoA [mitochondria] + AMP [mitochondria] + PPi [mitochondria] | several | - | - | -
HMR_3775_REVNo1: (reversible) (No1) | HMG-CoA [mitochondria] + 4.08497e-05 prot_Q13825 [extracellular] => 3-methylglutaconyl-CoA [mitochondria] + H2O [mitochondria] | several | - | - | -
HMR_3775No1: (No1) | 3-methylglutaconyl-CoA [mitochondria] + H2O [mitochondria] + 2.01288e-06 prot_Q13825 [extracellular] => HMG-CoA [mitochondria] | several | - | - | -
HMR_1098_REVNo17: (reversible) (No17) | 4.78927e-05 prot_C9JRZ8 [extracellular] + pmet_HMR_1098_REV [cytosol] => 13,14-dihydro-15-oxo-lipoxin A4 [cytosol] + NADP+ [cytosol] | several | - | - | -
HMR_1813_REVNo17: (reversible) (No17) | 4.78927e-05 prot_C9JRZ8 [extracellular] + pmet_HMR_1813_REV [endoplasmic reticulum] => 3alpha,7alpha,12alpha,25-tetrahydroxy-5beta-cholestane-24-one [endoplasmic reticulum] + H+ [endoplasmic reticulum] + NADPH [endoplasmic reticulum] | several | - | - | -
draw_prot_O00116 | 72.911 prot_pool [peroxisome] => prot_O00116 [extracellular] | several | - | AGPS | -
HMR_7594No1: (No1) | acylglycerone-phosphate [peroxisome] + hexadecanol [peroxisome] + 2.89352e-08 prot_O00116 [extracellular] => alkyl-glycerone-3-phosphate [peroxisome] + palmitate [peroxisome] | several | - | - | -
draw_prot_O00141 | 48.9419 prot_pool [peroxisome] => prot_O00141 [extracellular] | several | - | SGK1 | -
HMR_9577No111: (No111) | pmet_HMR_9577 [cytosol] + 1.73611 prot_O00141 [extracellular] => ADP [cytosol] + phosphoprotein [cytosol] | several | - | - | -
draw_prot_O00142 | 31.0045 prot_pool [peroxisome] => prot_O00142 [extracellular] | several | - | TK2 [unknown_2] | -
HMR_6624No1: (No1) | deoxyuridine [mitochondria] + dGTP [mitochondria] + 5.24109e-05 prot_O00142 [extracellular] => dGDP [mitochondria] + dUMP [mitochondria] | several | - | - | -
HMR_4640No1: (No1) | ATP [mitochondria] + dUMP [mitochondria] + 5.78704e-05 prot_P23919 [extracellular] => ADP [mitochondria] + dUDP [mitochondria] | several | - | - | -
HMR_6626No1: (No1) | dUMP [mitochondria] + H2O [mitochondria] + 2.86074e-07 prot_Q8TCD5 [extracellular] => deoxyuridine [mitochondria] + Pi [mitochondria] | several | - | - | -
HMR_6625No1: (No1) | ATP [mitochondria] + deoxyuridine [mitochondria] + 5.24109e-05 prot_O00142 [extracellular] => ADP [mitochondria] + dUMP [mitochondria] | several | - | - | -
HMR_4483No1: (No1) | ATP [mitochondria] + thymidine [mitochondria] + 9.85028e-07 prot_O00142 [extracellular] => ADP [mitochondria] + dTMP [mitochondria] | several | - | - | -
HMR_6612_REVNo1: (reversible) (No1) | dATP [mitochondria] + dTMP [mitochondria] + 9.25926e-05 prot_P23919 [extracellular] => dADP [mitochondria] + dTDP [mitochondria] | several | - | - | -
HMR_6612No1: (No1) | dADP [mitochondria] + dTDP [mitochondria] + 5.78704e-05 prot_P23919 [extracellular] => dATP [mitochondria] + dTMP [mitochondria] | several | - | - | -
HMR_7886_REVNo1: (reversible) (No1) | ATP [mitochondria] + dTDP [mitochondria] + 2.08855e-05 prot_O00746 [extracellular] => ADP [mitochondria] + dTTP [mitochondria] | several | - | - | -
HMR_7886No1: (No1) | ADP [mitochondria] + dTTP [mitochondria] + 1.98413e-07 prot_O00746 [extracellular] => ATP [mitochondria] + dTDP [mitochondria] | several | - | - | -
draw_prot_O00148 | 49.1291 prot_pool [peroxisome] => prot_O00148 [extracellular] | several | - | DDX39A | -
HMR_6916No57: (No57) | pmet_HMR_6916 [mitochondria] + 1.25125e-05 prot_O00148 [extracellular] => ATP [mitochondria] + 4 H+ [mitochondria] + H2O [mitochondria] | several | - | - | -
draw_prot_O00154 | 41.7957 prot_pool [peroxisome] => prot_O00154 [extracellular] | several | - | ACOT7 | -
HMR_0709No1: (No1) | pmet_HMR_0709 [peroxisome] + 0.00750751 prot_O00154 [extracellular] => CoA [peroxisome] + palmitate [peroxisome] | several | - | - | -
HMR_1065No5: (No5) | 8.41751e-07 prot_O00154 [extracellular] + pmet_HMR_1065 [cytosol] => 9,10-epoxy-(6Z,12Z)-octadecadienoic acid [cytosol] + acetyl-CoA [cytosol] + AMP [cytosol] + H2O2 [cytosol] + NADH [cytosol] + PPi [cytosol] | several | - | - | -
HMR_1067No5: (No5) | 8.41751e-07 prot_O00154 [extracellular] + pmet_HMR_1067 [cytosol] => 5,6-epoxy-(8Z)-tetradecenoic acid [cytosol] + acetyl-CoA [cytosol] + AMP [cytosol] + H2O2 [cytosol] + NADH [cytosol] + PPi [cytosol] | several | - | - | -
HMR_1068No5: (No5) | 8.41751e-07 prot_O00154 [extracellular] + pmet_HMR_1068 [cytosol] => 12,13-epoxy-(6Z,9Z)-octadecadienoic acid [cytosol] + acetyl-CoA [cytosol] + AMP [cytosol] + H2O2 [cytosol] + NADH [cytosol] + PPi [cytosol] | several | - | - | -
HMR_1070No5: (No5) | 8.41751e-07 prot_O00154 [extracellular] + pmet_HMR_1070 [cytosol] => 8,9-epoxy-(5Z)-tetradecenoic acid [cytosol] + acetyl-CoA [cytosol] + AMP [cytosol] + H2O2 [cytosol] + NADH [cytosol] + PPi [cytosol] | several | - | - | -
HMR_3015No1: (No1) | 8.41751e-07 prot_O00154 [extracellular] + pmet_HMR_3015 [peroxisome] => arachidonate [peroxisome] + CoA [peroxisome] | several | - | - | -
HMR_1170No1: (No1) | 8.41751e-07 prot_O00154 [extracellular] + pmet_HMR_1170 [mitochondria] => 3-oxo-10(R)-hydroxy-octadeca-(6E,8E,12Z)-trienoate [mitochondria] + CoA [mitochondria] | several | - | - | -
HMR_1171No1: (No1) | 8.41751e-07 prot_O00154 [extracellular] + pmet_HMR_1171 [peroxisome] => 3-oxo-10(R)-hydroxy-octadeca-(6E,8E,12Z)-trienoate [peroxisome] + CoA [peroxisome] | several | - | - | -
HMR_1212No1: (No1) | 8.41751e-07 prot_O00154 [extracellular] + pmet_HMR_1212 [mitochondria] => 3-oxo-10(S)-hydroxy-octadeca-(6E,8E,12Z)-trienoate [mitochondria] + CoA [mitochondria] | several | - | - | -
HMR_1213No1: (No1) | 8.41751e-07 prot_O00154 [extracellular] + pmet_HMR_1213 [peroxisome] => 3-oxo-10(S)-hydroxy-octadeca-(6E,8E,12Z)-trienoate [peroxisome] + CoA [peroxisome] | several | - | - | -
HMR_1261No1: (No1) | 8.41751e-07 prot_O00154 [extracellular] + pmet_HMR_1261 [mitochondria] => CoA [mitochondria] + omega-carboxy-trinor-LTB4 [mitochondria] | several | - | - | -
HMR_1262No1: (No1) | 8.41751e-07 prot_O00154 [extracellular] + pmet_HMR_1262 [peroxisome] => CoA [peroxisome] + omega-carboxy-trinor-LTB4 [peroxisome] | several | - | - | -
HMR_1278No1: (No1) | 8.41751e-07 prot_O00154 [extracellular] + pmet_HMR_1278 [mitochondria] => 3(S),10(R)-OH-octadeca-6-trans-4,12-cis-trienoate [mitochondria] + CoA [mitochondria] | several | - | - | -
HMR_1279No1: (No1) | 8.41751e-07 prot_O00154 [extracellular] + pmet_HMR_1279 [peroxisome] => 3(S),10(R)-OH-octadeca-6-trans-4,12-cis-trienoate [peroxisome] + CoA [peroxisome] | several | - | - | -
HMR_1295No1: (No1) | 8.41751e-07 prot_O00154 [extracellular] + pmet_HMR_1295 [peroxisome] => H2O [peroxisome] + omega-COOH-dinor-LTE4-CoA [peroxisome] | several | - | - | -
HMR_1304No1: (No1) | 8.41751e-07 prot_O00154 [extracellular] + pmet_HMR_1304 [peroxisome] => (13E)-tetranor-16-carboxy-LTE4 [peroxisome] + CoA [peroxisome] | several | - | - | -
HMR_0154No1: (No1) | 8.41751e-07 prot_O00154 [extracellular] + pmet_HMR_0154 [cytosol] => CoA [cytosol] + propanoate [cytosol] | several | - | - | -
HMR_0189No1: (No1) | 2.74213e-05 prot_O00154 [extracellular] + pmet_HMR_0189 [cytosol] => CoA [cytosol] + lauric acid [cytosol] | several | - | - | -
HMR_0193No1: (No1) | 8.41751e-07 prot_O00154 [extracellular] + pmet_HMR_0193 [cytosol] => CoA [cytosol] + tridecylic acid [cytosol] | several | - | - | -
HMR_0197No1: (No1) | 8.41751e-07 prot_O00154 [extracellular] + pmet_HMR_0197 [cytosol] => CoA [cytosol] + myristic acid [cytosol] | several | - | - | -
HMR_0201No1: (No1) | 8.41751e-07 prot_O00154 [extracellular] + pmet_HMR_0201 [cytosol] => (9E)-tetradecenoic acid [cytosol] + CoA [cytosol] | several | - | - | -
HMR_0206No1: (No1) | 8.41751e-07 prot_O00154 [extracellular] + pmet_HMR_0206 [cytosol] => (7Z)-tetradecenoic acid [cytosol] + CoA [cytosol] | several | - | - | -
HMR_0210No1: (No1) | 8.41751e-07 prot_O00154 [extracellular] + pmet_HMR_0210 [cytosol] => CoA [cytosol] + physeteric acid [cytosol] | several | - | - | -
HMR_0214No1: (No1) | 8.41751e-07 prot_O00154 [extracellular] + pmet_HMR_0214 [cytosol] => CoA [cytosol] + pentadecylic acid [cytosol] | several | - | - | -
HMR_0223No1: (No1) | 0.00750751 prot_O00154 [extracellular] + pmet_HMR_0223 [cytosol] => CoA [cytosol] + palmitate [cytosol] | several | - | - | -
HMR_0230No1: (No1) | 8.41751e-07 prot_O00154 [extracellular] + pmet_HMR_0230 [cytosol] => CoA [cytosol] + palmitolate [cytosol] | several | - | - | -
HMR_0234No1: (No1) | 8.41751e-07 prot_O00154 [extracellular] + pmet_HMR_0234 [cytosol] => 7-palmitoleic acid [cytosol] + CoA [cytosol] | several | - | - | -
HMR_0238No1: (No1) | 8.41751e-07 prot_O00154 [extracellular] + pmet_HMR_0238 [cytosol] => CoA [cytosol] + margaric acid [cytosol] | several | - | - | -
HMR_0242No1: (No1) | 8.41751e-07 prot_O00154 [extracellular] + pmet_HMR_0242 [cytosol] => (10Z)-heptadecenoic acid [cytosol] + CoA [cytosol] | several | - | - | -
HMR_0246No1: (No1) | 8.41751e-07 prot_O00154 [extracellular] + pmet_HMR_0246 [cytosol] => 9-heptadecylenic acid [cytosol] + CoA [cytosol] | several | - | - | -
HMR_0250No1: (No1) | 0.0146199 prot_O00154 [extracellular] + pmet_HMR_0250 [cytosol] => CoA [cytosol] + stearate [cytosol] | several | - | - | -
HMR_0256No1: (No1) | 8.41751e-07 prot_O00154 [extracellular] + pmet_HMR_0256 [cytosol] => (13Z)-octadecenoic acid [cytosol] + CoA [cytosol] | several | - | - | -
HMR_0260No1: (No1) | 8.41751e-07 prot_O00154 [extracellular] + pmet_HMR_0260 [cytosol] => cis-vaccenic acid [cytosol] + CoA [cytosol] | several | - | - | -
HMR_0264No1: (No1) | 8.41751e-07 prot_O00154 [extracellular] + pmet_HMR_0264 [cytosol] => CoA [cytosol] + oleate [cytosol] | several | - | - | -
HMR_0268No1: (No1) | 8.41751e-07 prot_O00154 [extracellular] + pmet_HMR_0268 [cytosol] => CoA [cytosol] + elaidate [cytosol] | several | - | - | -
HMR_0272No1: (No1) | 8.41751e-07 prot_O00154 [extracellular] + pmet_HMR_0272 [cytosol] => (7Z)-octadecenoic acid [cytosol] + CoA [cytosol] | several | - | - | -
HMR_0276No1: (No1) | 8.41751e-07 prot_O00154 [extracellular] + pmet_HMR_0276 [cytosol] => (6Z,9Z)-octadecadienoic acid [cytosol] + CoA [cytosol] | several | - | - | -
HMR_0280No1: (No1) | 8.41751e-07 prot_O00154 [extracellular] + pmet_HMR_0280 [cytosol] => CoA [cytosol] + nonadecylic acid [cytosol] | several | - | - | -
HMR_0284No1: (No1) | 8.41751e-07 prot_O00154 [extracellular] + pmet_HMR_0284 [cytosol] => CoA [cytosol] + eicosanoate [cytosol] | several | - | - | -
HMR_0290No1: (No1) | 8.41751e-07 prot_O00154 [extracellular] + pmet_HMR_0290 [cytosol] => (13Z)-eicosenoic acid [cytosol] + CoA [cytosol] | several | - | - | -
HMR_0294No1: (No1) | 8.41751e-07 prot_O00154 [extracellular] + pmet_HMR_0294 [cytosol] => cis-gondoic acid [cytosol] + CoA [cytosol] | several | - | - | -
HMR_0298No1: (No1) | 8.41751e-07 prot_O00154 [extracellular] + pmet_HMR_0298 [cytosol] => 9-eicosenoic acid [cytosol] + CoA [cytosol] | several | - | - | -
HMR_0302No1: (No1) | 8.41751e-07 prot_O00154 [extracellular] + pmet_HMR_0302 [cytosol] => 8,11-eicosadienoic acid [cytosol] + CoA [cytosol] | several | - | - | -
HMR_0306No1: (No1) | 8.41751e-07 prot_O00154 [extracellular] + pmet_HMR_0306 [cytosol] => CoA [cytosol] + mead acid [cytosol] | several | - | - | -
HMR_0310No1: (No1) | 8.41751e-07 prot_O00154 [extracellular] + pmet_HMR_0310 [cytosol] => CoA [cytosol] + henicosanoic acid [cytosol] | several | - | - | -
HMR_0314No1: (No1) | 8.41751e-07 prot_O00154 [extracellular] + pmet_HMR_0314 [cytosol] => behenic acid [cytosol] + CoA [cytosol] | several | - | - | -
HMR_0320No1: (No1) | 8.41751e-07 prot_O00154 [extracellular] + pmet_HMR_0320 [cytosol] => cis-erucic acid [cytosol] + CoA [cytosol] | several | - | - | -
HMR_0324No1: (No1) | 8.41751e-07 prot_O00154 [extracellular] + pmet_HMR_0324 [cytosol] => cis-cetoleic acid [cytosol] + CoA [cytosol] | several | - | - | -
HMR_0328No1: (No1) | 8.41751e-07 prot_O00154 [extracellular] + pmet_HMR_0328 [cytosol] => CoA [cytosol] + tricosanoic acid [cytosol] | several | - | - | -
HMR_0332No1: (No1) | 8.41751e-07 prot_O00154 [extracellular] + pmet_HMR_0332 [cytosol] => CoA [cytosol] + lignocerate [cytosol] | several | - | - | -
draw_prot_O00204 | 41.3074 prot_pool [peroxisome] => prot_O00204 [extracellular] | several | - | SULT2B1 | -
HMR_1952No1: (No1) | PAPS [cytosol] + pregnenolone [cytosol] + 0.0213675 prot_O00204 [extracellular] => PAP [cytosol] + pregnenolone sulfate [cytosol] | several | - | - | -
HMR_1953No1: (No1) | H2O [cytosol] + pregnenolone sulfate [cytosol] + 4.28669e-05 prot_P08842 [extracellular] => pregnenolone [cytosol] + sulfate [cytosol] | several | - | - | -
HMR_1940No1: (No1) | H+ [cytosol] + NADPH [cytosol] + O2 [cytosol] + pregnenolone [cytosol] + 6.94444e-05 prot_P08686 [extracellular] => 21-hydroxypregnenolone [cytosol] + H2O [cytosol] + NADP+ [cytosol] | several | - | - | -
HMR_1944No1: (No1) | H+ [cytosol] + NADPH [cytosol] + O2 [cytosol] + pregnenolone [cytosol] + 0.000326797 prot_P05093 [extracellular] => 17alpha-hydroxypregnenolone [cytosol] + H2O [cytosol] + NADP+ [cytosol] | several | - | - | -
HMR_1948No1: (No1) | 17alpha-hydroxypregnenolone [cytosol] + H+ [cytosol] + NADPH [cytosol] + O2 [cytosol] + 6.94444e-05 prot_P08686 [extracellular] => 17alpha,21-dihydroxypregnenolone [cytosol] + H2O [cytosol] + NADP+ [cytosol] | several | - | - | -
HMR_1962No1: (No1) | 17alpha-hydroxypregnenolone [cytosol] + PAPS [cytosol] + 0.0213675 prot_O00204 [extracellular] => 17alpha-hydroxypregnenolone sulfate [cytosol] + PAP [cytosol] | several | - | - | -
HMR_1963No1: (No1) | 17alpha-hydroxypregnenolone sulfate [cytosol] + H2O [cytosol] + 4.28669e-05 prot_P08842 [extracellular] => 17alpha-hydroxypregnenolone [cytosol] + sulfate [cytosol] | several | - | - | -
HMR_4185No1: (No1) | ATP [cytosol] + sulfate [cytosol] + 6.31313e-05 prot_O43252 [extracellular] => adenylyl sulfate [cytosol] + PPi [cytosol] | several | - | - | -
HMR_4186No1: (No1) | adenylyl sulfate [cytosol] + ATP [cytosol] + 6.31313e-05 prot_O43252 [extracellular] => ADP [cytosol] + PAPS [cytosol] | several | - | - | -
HMR_6838No1: (No1) | PAPS [cytosol] + reverse triiodthyronine [cytosol] + 0.000534188 prot_O00338 [extracellular] => 3,5,3-triiodothyronine-4-sulfate [cytosol] + PAP [cytosol] | several | - | - | -
HMR_6839No1: (No1) | 3,5,3-triiodothyronine-4-sulfate [cytosol] + H2O [cytosol] + 4.28669e-05 prot_P08842 [extracellular] => reverse triiodthyronine [cytosol] + sulfate [cytosol] | several | - | - | -
HMR_6834_REVNo1: (reversible) (No1) | NADPH [cytosol] + reverse triiodthyronine [cytosol] + 2.68817 prot_P49895 [extracellular] => 3,3-diiodo-L-thyronine [cytosol] + iodide [cytosol] + NADP+ [cytosol] | several | - | - | -
HMR_6826No1: (No1) | 3,3-diiodo-L-thyronine [cytosol] + iodide [cytosol] + NADP+ [cytosol] + 2.68817 prot_P49895 [extracellular] => NADPH [cytosol] + triiodothyronine [cytosol] | several | - | - | -
HMR_6854No1: (No1) | iodide [cytosol] + NADP+ [cytosol] + triiodothyronine [cytosol] + 2.68817 prot_P49895 [extracellular] => NADPH [cytosol] + thyroxine [cytosol] | several | - | - | -
HMR_6854_REVNo1: (reversible) (No1) | NADPH [cytosol] + thyroxine [cytosol] + 2.68817 prot_P49895 [extracellular] => iodide [cytosol] + NADP+ [cytosol] + triiodothyronine [cytosol] | several | - | - | -
HMR_6834No1: (No1) | 3,3-diiodo-L-thyronine [cytosol] + iodide [cytosol] + NADP+ [cytosol] + 2.68817 prot_P49895 [extracellular] => NADPH [cytosol] + reverse triiodthyronine [cytosol] | several | - | - | -
HMR_6826_REVNo1: (reversible) (No1) | NADPH [cytosol] + triiodothyronine [cytosol] + 2.68817 prot_P49895 [extracellular] => 3,3-diiodo-L-thyronine [cytosol] + iodide [cytosol] + NADP+ [cytosol] | several | - | - | -
HMR_2025No1: (No1) | 5-alpha-dihydrotestosterone [cytosol] + sulfate [cytosol] + 4.28669e-05 prot_P08842 [extracellular] => 5alpha-dihydrotestosterone-sulfate [cytosol] + H2O [cytosol] | several | - | - | -
HMR_2025_REVNo1: (reversible) (No1) | 5alpha-dihydrotestosterone-sulfate [cytosol] + H2O [cytosol] + 4.28669e-05 prot_P08842 [extracellular] => 5-alpha-dihydrotestosterone [cytosol] + sulfate [cytosol] | several | - | - | -
HMR_7974No1: (No1) | 5-alpha-dihydrotestosterone [cytosol] + PAPS [cytosol] + 0.0103811 prot_Q06520 [extracellular] => 5alpha-dihydrotestosterone-sulfate [cytosol] + PAP [cytosol] | several | - | - | -
HMR_6844No1: (No1) | 3,5-diiodo-L-thyronine [cytosol] + PAPS [cytosol] + 0.000534188 prot_O00338 [extracellular] => 3,5-diiodo-L-thyronine-4-O-sulfate [cytosol] + PAP [cytosol] | several | - | - | -
HMR_6845No1: (No1) | 3,5-diiodo-L-thyronine-4-O-sulfate [cytosol] + H2O [cytosol] + 4.28669e-05 prot_P08842 [extracellular] => 3,5-diiodo-L-thyronine [cytosol] + sulfate [cytosol] | several | - | - | -
HMR_6850No1: (No1) | 3-monoiodo-L-thyronine [cytosol] + PAPS [cytosol] + 0.000534188 prot_O00338 [extracellular] => 3-monoiodo-L-thyronine-4-O-sulfate [cytosol] + PAP [cytosol] | several | - | - | -
HMR_6851No1: (No1) | 3-monoiodo-L-thyronine-4-O-sulfate [cytosol] + H2O [cytosol] + 4.28669e-05 prot_P08842 [extracellular] => 3-monoiodo-L-thyronine [cytosol] + sulfate [cytosol] | several | - | - | -
HMR_7978No1: (No1) | PAPS [cytosol] + testosterone [cytosol] + 0.0103811 prot_Q06520 [extracellular] => PAP [cytosol] + testosterone sulfate [cytosol] | several | - | - | -
HMR_1729No1: (No1) | chenodiol [cytosol] + H+ [cytosol] + PAPS [cytosol] + 0.0103811 prot_Q06520 [extracellular] => PAP [cytosol] + sulfochenodeoxycholate [cytosol] | several | - | - | -
HMR_1730No1: (No1) | H2O [cytosol] + sulfochenodeoxycholate [cytosol] + 4.28669e-05 prot_P08842 [extracellular] => chenodiol [cytosol] + H+ [cytosol] + sulfate [cytosol] | several | - | - | -
HMR_1846No1: (No1) | glycolithocholate [cytosol] + PAPS [cytosol] + 0.0103811 prot_Q06520 [extracellular] => H+ [cytosol] + PAP [cytosol] + sulfoglycolithocholate [cytosol] | several | - | - | -
HMR_1847No1: (No1) | H+ [cytosol] + H2O [cytosol] + sulfoglycolithocholate [cytosol] + 4.28669e-05 prot_P08842 [extracellular] => glycolithocholate [cytosol] + sulfate [cytosol] | several | - | - | -
HMR_7146No1: (No1) | cPMP [cytosol] + 2 PAPS [cytosol] + 1.213e-06 prot_O96033 [extracellular] => molybdopterin [cytosol] + 2 PAP [cytosol] | several | - | - | -
HMR_7147No1: (No1) | ATP [cytosol] + molybdopterin [cytosol] + 0.231481 prot_Q9NQX3 [extracellular] => adenylated molybdopterin [cytosol] + PPi [cytosol] | several | - | - | -
HMR_7057No1: (No1) | 7-hydroxymethyl-12-methylbenz[a]anthracene [cytosol] + PAPS [cytosol] + 0.0103811 prot_Q06520 [extracellular] => 7-hydroxymethyl-12-methylbenz[a]anthracene sulfate [cytosol] + PAP [cytosol] | several | - | - | -
HMR_1919No1: (No1) | cholesterol [cytosol] + PAPS [cytosol] + 0.0213675 prot_O00204 [extracellular] => cholesterol-sulfate [cytosol] + PAP [cytosol] | several | - | - | -
HMR_1920No1: (No1) | cholesterol-sulfate [cytosol] + H2O [cytosol] + 4.28669e-05 prot_P08842 [extracellular] => cholesterol [cytosol] + sulfate [cytosol] | several | - | - | -
HMR_1735No1: (No1) | cholesterol [cytosol] + H+ [cytosol] + NADPH [cytosol] + O2 [cytosol] + 0.00252525 prot_Q9Y6A2 [extracellular] => 24-hydroxycholesterol [cytosol] + H2O [cytosol] + NADP+ [cytosol] | several | - | - | -
HMR_1737No1: (No1) | 24-hydroxycholesterol [cytosol] + H+ [cytosol] + NADPH [cytosol] + O2 [cytosol] + 0.000108085 prot_Q9NYL5 [extracellular] => cholest-5-ene-3beta,7alpha,24(S)-triol [cytosol] + H2O [cytosol] + NADP+ [cytosol] | several | - | - | -
HMR_1738No1: (No1) | cholest-5-ene-3beta,7alpha,24(S)-triol [cytosol] + NAD+ [cytosol] + 0.0015753 prot_Q9H2F3 [extracellular] => 4-cholesten-7alpha,24(S)-diol-3-one [cytosol] + H+ [cytosol] + NADH [cytosol] | several | - | - | -
HMR_1739No1: (No1) | 4-cholesten-7alpha,24(S)-diol-3-one [cytosol] + H+ [cytosol] + NADPH [cytosol] + O2 [cytosol] + 0.000614915 prot_Q9UNU6 [extracellular] => 4-cholesten-7alpha,12alpha,24(S)-triol-3-one [cytosol] + H2O [cytosol] + NADP+ [cytosol] | several | - | - | -
HMR_1740No1: (No1) | 4-cholesten-7alpha,12alpha,24(S)-triol-3-one [cytosol] + H+ [cytosol] + NADPH [cytosol] + 0.0014245 prot_P51857 [extracellular] => 5beta-cholestan-7alpha,12alpha,24(S)-triol-3-one [cytosol] + NADP+ [cytosol] | several | - | - | -
HMR_1742No1: (No1) | 5beta-cholestan-7alpha,12alpha,24(S)-triol-3-one [cytosol] + H+ [cytosol] + NADPH [cytosol] + 0.0036075 prot_P17516 [extracellular] => 5beta-cholestan-3alpha,7alpha,12alpha,24(S)-tetrol [cytosol] + NADP+ [cytosol] | several | - | - | -
HMR_1741No1: (No1) | 4-cholesten-7alpha,24(S)-diol-3-one [cytosol] + H+ [cytosol] + NADPH [cytosol] + 0.0014245 prot_P51857 [extracellular] => 5beta-cholestan-7alpha,24(S)-diol-3-one [cytosol] + NADP+ [cytosol] | several | - | - | -
HMR_1743No1: (No1) | 5beta-cholestan-7alpha,24(S)-diol-3-one [cytosol] + H+ [cytosol] + NADPH [cytosol] + 0.0036075 prot_P17516 [extracellular] => 5beta-cholestan-3alpha,7alpha,24(S)-triol [cytosol] + NADP+ [cytosol] | several | - | - | -
HMR_1786No1: (No1) | cholesterol [cytosol] + H+ [cytosol] + NADPH [cytosol] + O2 [cytosol] + 5.26593e-08 prot_O95992 [extracellular] => 26-hydroxycholesterol [cytosol] + H2O [cytosol] + NADP+ [cytosol] | several | - | - | -
HMR_1797No1: (No1) | 26-hydroxycholesterol [cytosol] + H+ [cytosol] + NADPH [cytosol] + O2 [cytosol] + 0.00380518 prot_Q02318 [extracellular] => cholest-5-ene-3beta,7alpha,27-triol [cytosol] + H2O [cytosol] + NADP+ [cytosol] | several | - | - | -
HMR_1766No1: (No1) | cholest-5-ene-3beta,7alpha,27-triol [cytosol] + NAD+ [cytosol] + 0.0015753 prot_Q9H2F3 [extracellular] => 4-cholesten-7alpha,27-diol-3-one [cytosol] + H+ [cytosol] + NADH [cytosol] | several | - | - | -
HMR_1767No1: (No1) | 4-cholesten-7alpha,27-diol-3-one [cytosol] + H+ [cytosol] + NADPH [cytosol] + O2 [cytosol] + 0.000614915 prot_Q9UNU6 [extracellular] => 4-cholesten-7alpha,12alpha,27-triol-3-one [cytosol] + H2O [cytosol] + NADP+ [cytosol] | several | - | - | -
HMR_1768No1: (No1) | 4-cholesten-7alpha,12alpha,27-triol-3-one [cytosol] + H+ [cytosol] + NADPH [cytosol] + 0.0014245 prot_P51857 [extracellular] => 5beta-cholestan-7alpha,12alpha,27-triol-3-one [cytosol] + NADP+ [cytosol] | several | - | - | -
HMR_1770No1: (No1) | 5beta-cholestan-7alpha,12alpha,27-triol-3-one [cytosol] + H+ [cytosol] + NADPH [cytosol] + 0.0036075 prot_P17516 [extracellular] => 5beta-cholestane-3alpha,7alpha,12alpha,26-tetrol [cytosol] + NADP+ [cytosol] | several | - | - | -
HMR_1608No1: (No1) | 5beta-cholestane-3alpha,7alpha,12alpha,26-tetrol [cytosol] + NAD+ [cytosol] + 0.00380518 prot_Q02318 [extracellular] => 3alpha,7alpha,12alpha-trihydroxy-5beta-cholestan-26-al [cytosol] + H+ [cytosol] + NADH [cytosol] | several | - | - | -